One subsystem of SRR9275310.asm1 (Gibbons-Lab/2021_microbiome_course_data), a genome-scale metabolic model of an organism or community that the file does not name: 4 reactions and 8 genes.
The model file names no subsystems; reactions are grouped by the subsystem or pathway that their identifiers have in BiGG, VMH, KEGG or MetaCyc, so a group may be only a fragment of its pathway.

reaction | equation | compartment | EC | gene rule | PMID
Fatty acid biosynthesis (n-C14:1) | Dodecanoyl-ACP (n-C12:0ACP) + 2 H+ + Malonyl-[acyl-carrier protein] + NADPH => Acyl carrier protein + CO2 + H2O + NADP+ + Cis-tetradec-7-enoyl-[acyl-carrier protein] (n-C14:1) | cytosol | - | (k141_1745_101 and k141_1747_26 and k141_389_30 and k141_521_18 and k141_570_1) or (k141_1747_26 and k141_389_30 and k141_521_18 and k141_570_1 and k141_753_32) | -
B-ketoacyl synthetase (octadecanoate) | Acetyl-CoA + 23 H+ + 8 Malonyl CoA + 16 NADPH => 8 CO2 + 9 CoA + 7 H2O + 16 NADP+ + Octadecanoate (n-C18:0) | cytosol | 2.3.1.41 | (k141_1747_26 and k141_389_30 and k141_592_86 and k141_753_32) or (k141_135_4 and k141_1747_26 and k141_389_30 and k141_521_18 and k141_753_32) | -
B-ketoacyl synthetase (n-C18:1) | Acetyl-CoA + 22 H+ + 8 Malonyl CoA + 15 NADPH => 8 CO2 + 9 CoA + 7 H2O + 15 NADP+ + Octadecenoate (n-C18:1) | cytosol | - | (k141_1747_26 and k141_389_30 and k141_592_86 and k141_753_32) or (k141_135_4 and k141_1747_26 and k141_389_30 and k141_521_18 and k141_753_32) | -
B-ketoacyl synthetase (n-C16:1) | Acetyl-CoA + 19 H+ + 7 Malonyl CoA + 13 NADPH => 7 CO2 + 8 CoA + 6 H2O + Hexadecenoate (n-C16:1) + 13 NADP+ | cytosol | - | (k141_1747_26 and k141_389_30 and k141_592_86 and k141_753_32) or (k141_135_4 and k141_1747_26 and k141_389_30 and k141_521_18 and k141_753_32) | -

Genes: k141_1745_101, k141_1747_26, k141_389_30, k141_521_18, k141_570_1, k141_753_32, k141_592_86, k141_135_4

Subsystem: Fatty acid synthesis